Pantothenate and CoA biosynthesis in Lactobacillus taiwanensis
Subsystem of Lactobacillus taiwanensis strain 111k (Tjmoutinho/Lactobacillus), a genome-scale metabolic model of Lactobacillus taiwanensis. It holds 9 reactions and 4 genes.
The model file names no subsystems; reactions are grouped by the subsystem or pathway that their identifiers have in BiGG, VMH, KEGG or MetaCyc, so a group may be only a fragment of its pathway.

- ATP + PAN ⇌ ADP + H+ + 4-phosphopantothenate in the cytosol. ATP:pantothenate 4'-phosphotransferase (EC 2.7.1.33), encoded by 508451_._19_._peg_._1711 or 508451_._19_._peg_._1711.
- CTP + L-Cysteine + 4-phosphopantothenate → PPi + CMP + 2 H+ + (R)-4'-Phosphopantothenoyl-L-cysteine in the cytosol. (R)-4'-Phosphopantothenate:L-cysteine ligase (EC 6.3.2.5), encoded by 508451_._19_._peg_._1569.
- ATP + N-Pantothenoylcysteine ⇌ ADP + H+ + (R)-4'-Phosphopantothenoyl-L-cysteine in the cytosol. ATP:pantothenate 4'-phosphotransferase (EC 2.7.1.33), encoded by 508451_._19_._peg_._1711.
- H+ + (R)-4'-Phosphopantothenoyl-L-cysteine → CO2 + Phosphopantetheine in the cytosol. N-[(R)-4'-Phosphopantothenoyl]-L-cysteine carboxy-lyase (EC 4.1.1.36), encoded by 508451_._19_._peg_._1569 and 508451_._19_._peg_._1569.
- ATP + Phosphopantetheine ⇌ PPi + Dephospho-CoA in the cytosol. ATP:pantetheine-4'-phosphate adenylyltransferase (EC 2.7.7.3), encoded by 508451_._19_._peg_._1854.
- ATP + Dephospho-CoA → ADP + CoA + H+ in the cytosol. ATP:dephospho-CoA 3'-phosphotransferase (EC 2.7.1.24), encoded by 508451_._19_._peg_._6.
- ATP + Pantetheine ⇌ ADP + H+ + Phosphopantetheine in the cytosol. ATP:pantothenate 4'-phosphotransferase (EC 2.7.1.33, 2.7.1.34), encoded by 508451_._19_._peg_._1711.
- 2 H+ + Phosphopantetheine + apo-ACP → H2O + ACP in the cytosol. [Acyl-carrier-protein] 4'-pantetheine-phosphohydrolase (EC 3.1.4.14), no gene assigned.
- ATP + L-Cysteine + 4-phosphopantothenate → PPi + AMP + 2 H+ + (R)-4'-Phosphopantothenoyl-L-cysteine in the cytosol. (R)-4'-Phosphopantothenate:L-cysteine ligase (EC 6.3.2.5, 6.3.2.51), encoded by 508451_._19_._peg_._1569.